Galactose metabolism - Afipia carboxidovorans OM5 (Mississippi)
KEGG pathway oca00052
Organism: Afipia carboxidovorans OM5 (Mississippi) (Prokaryotes > Bacteria > Alphaproteobacteria > Afipia)
The steps and any description are KEGG's general ones. This genome's genes are matched to them by orthology.
Class: Metabolism > Carbohydrate metabolism

## Reactions
  UDP-alpha-D-galactose <=> UDP-glucose. UDP-glucose <=> UDP-alpha-D-galactose (R00291, EC 5.1.3.2). Catalysed by UDP-glucose 4-epimerase: galE (OCAR_5329).
  alpha-D-Glucose <=> alpha-D-Glucose 6-phosphate. ATP + alpha-D-Glucose <=> ADP + alpha-D-Glucose 6-phosphate (R01786, EC 2.7.1.2). Catalysed by glucokinase: glk (OCAR_5354).
  D-Glucose 1-phosphate <=> UDP-glucose. UTP + D-Glucose 1-phosphate <=> Diphosphate + UDP-glucose (R00289, EC 2.7.7.9). Catalysed by UTP--glucose-1-phosphate uridylyltransferase: galU (OCAR_4934).
  D-Glucose 1-phosphate <=> alpha-D-Glucose 6-phosphate (R00959, EC 5.4.2.2). Catalysed by phosphomannomutase / phosphoglucomutase: OCAR_7560.
